One subsystem of Escherichia coli str. K-12 substr. MG1655 (flamholz/carboxecoli), a genome-scale metabolic model of Escherichia coli str. K-12 substr. MG1655: 8 reactions and 38 genes.

1. Adenylate kinase, EC 2.7.4.3
   AMP + ATP <-> 2 ADP  (cytosol)
   Genes: adk [b0474]
   Rhea 12973, 12974; KEGG R00127; MetaNetX MNXR95450

2. ATP synthase (four protons for one ATP), EC 3.6.3.14
   ADP [cytosol] + 4 H+ [extracellular space] + Phosphate [cytosol] <-> ATP [cytosol] + H2O [cytosol] + 3 H+ [cytosol]
   Genes: (atpB [b3738] and atpF [b3736] and atpE [b3737] and atpH [b3735] and atpG [b3733] and atpC [b3731] and atpD [b3732] and atpA [b3734]) or (atpA [b3734] and atpD [b3732] and atpC [b3731] and atpG [b3733] and atpH [b3735] and atpE [b3737] and atpF [b3736] and atpB [b3738] and atpI [b3739])
   MetaNetX MNXR96136

3. Cytochrome oxidase bd (ubiquinol-8: 2 protons)
   2 H+ [cytosol] + 0.5 O2 [cytosol] + Ubiquinol-8 [cytosol] -> H2O [cytosol] + 2 H+ [extracellular space] + Ubiquinone-8 [cytosol]
   Genes: (appC [b0978] and appB [b0979]) or (cydA [b0733] and cydB [b0734])
   MetaNetX MNXR97031

4. NADH dehydrogenase (ubiquinone-8 & 3 protons), EC 1.6.5.3
   4 H+ [cytosol] + NADH [cytosol] + Ubiquinone-8 [cytosol] -> 3 H+ [extracellular space] + NAD+ [cytosol] + Ubiquinol-8 [cytosol]
   Genes: nuoB [b2287] and nuoE [b2285] and nuoG [b2283] and nuoI [b2281] and nuoK [b2279] and nuoM [b2277] and nuoN [b2276] and nuoL [b2278] and nuoJ [b2280] and nuoH [b2282] and nuoF [b2284] and nuoC [b2286] and nuoA [b2288]
   MetaNetX MNXR101864

5. NAD transhydrogenase, EC 1.6.1.1, 1.6.1.2, 1.6.1.3
   NAD+ + NADPH -> NADH + NADP+  (cytosol)
   Genes: sthA [b3962] or (pntB [b1602] and pntA [b1603])
   Rhea 11692, 11693; KEGG R00112; MetaNetX MNXR101898

6. NAD(P) transhydrogenase, EC 1.6.1.1
   2 H+ [extracellular space] + NADH [cytosol] + NADP+ [cytosol] -> 2 H+ [cytosol] + NAD+ [cytosol] + NADPH [cytosol]
   Genes: pntB [b1602] and pntA [b1603]
   MetaNetX MNXR104805

7. Fumarate reductase
   Fumarate + Ubiquinol-8 -> Ubiquinone-8 + Succinate  (cytosol)
   Genes: frdB [b4153] and frdD [b4151] and frdC [b4152] and frdA [b4154]
   Rhea 29187, 29188; MetaNetX MNXR99641

8. Succinate dehydrogenase (irreversible)
   Ubiquinone-8 + Succinate -> Fumarate + Ubiquinol-8  (cytosol)
   Genes: sdhA [b0723] and sdhC [b0721] and sdhD [b0722] and sdhB [b0724]
   Rhea 29187, 29188; MetaNetX MNXR99641

Genes: adk, atpB, atpF, atpE, atpH, atpG, atpC, atpD, atpA, atpI, appC, appB, cydA, cydB, frdB, frdD, frdC, frdA, nuoB, nuoE, nuoG, nuoI, nuoK, nuoM, nuoN, nuoL, nuoJ, nuoH, nuoF, nuoC, nuoA, sthA, pntB, pntA, sdhA, sdhC, sdhD, sdhB

Subsystem: Oxidative Phosphorylation